One subsystem of AGORA2 Enterococcus faecalis ATCC 27959, a genome-scale metabolic model of Enterococcus faecalis ATCC 27959, version 2.01: 13 reactions and 20 genes.

reaction | equation | compartment | EC | gene rule | PMID
Amide hydrolase | Amide + H2O <=> R total + Ammonium | cytosol | - | (UOA_RS15790 or UOA_RS12725) or (WP_002355428.1 or UOA_RS04225 or WP_002367364.1) | -
cyclic 2,3-diphosphoglycerate synthase | 2,3-bisphosphonato-D-glycerate(5-) + ATP + H+ <=> ADP + Cyclic 2,3-bisphospho-D-glycerate + phosphate | cytosol | - | WP_002359233.1 or UOA_RS16660 | -
D-Glyceraldehyde 3-phosphate phosphatase | L-arginine + Glyceraldehyde 3-phosphate <=> H+ + L-N2-(2-Carboxyethyl)arginine + phosphate | cytosol | - | UOA_RS12850 or WP_002356562.1 or UOA_RS07480 or WP_002357969.1 | -
Carboxylic Acid Dissociation | CO2 + H2O <=> H+ + Bicarbonate | cytosol | 4.2.1.1 | WP_002381850.1 | -
S-Adenosyl-L-Methionine:tRNA Guanine N7-Methyltransferase; | tRNA-Containing-N7-Methylguanine + S-Adenosyl-L-homocysteine + H+ <=> tRNA-Guanine + S-Adenosyl-L-methionine | cytosol | 2.1.1.33 | WP_010785464.1 | -
alcohol:NAD+ oxidoreductase | 2-Hydroxymethylnaphthalene + NAD+ <=> 2-Naphthaldehyde + H+ + NADH | cytosol | - | UOA_RS09445 or WP_002365378.1 or UOA_RS06025 | -
alcohol:NAD+ oxidoreductase | 1-Hydroxymethylnaphthalene + NAD+ <=> 1-Naphthaldehyde + H+ + NADH | cytosol | - | WP_002365378.1 or UOA_RS06025 or UOA_RS09445 | -
primary_alcohol:NAD+ oxidoreductase | Primary alcohol + NAD+ <=> Aldehyde + H+ + NADH | cytosol | - | WP_002365378.1 or UOA_RS06025 or UOA_RS09445 | -
[Acetyl-CoA carboxylase] phosphate phosphohydrolase | [Acetyl-CoA carboxylase] phosphate + H2O <=> [Acetyl-CoA carboxylase] + H+ + phosphate | cytosol | - | WP_002399081.1 | -
Peroxidase (Multiple Substrates) | Hydrogen peroxide + methanol => formaldehyde + 2 H2O | cytosol | 1.11.1.21, 1.11.1.6, 1.11.1.7 | UOA_RS09270 or WP_002365671.1 | -
Secondary_alcohol:NAD+ oxidoreductase | Secondary alcohol + NAD+ <=> H+ + Ketone + NADH | cytosol | - | WP_002365378.1 or UOA_RS06025 or UOA_RS09445 | -
CTP:D-Tagatose 6-Phosphate 1-Phosphotransferase | D-tagatofuranose 6-phosphate(2-) + CTP <=> D-tagatofuranose 1,6-bisphosphate(4-) + CDP + H+ | cytosol | - | UOA_RS05280 | -
ITP:D-Tagatose 6-Phosphate 1-Phosphotransferase | D-tagatofuranose 6-phosphate(2-) + ITP(3-) <=> D-tagatofuranose 1,6-bisphosphate(4-) + H+ + IDP(3-) | cytosol | - | UOA_RS05280 | -

Subsystem: Miscellaneous